One subsystem of Synechocystis sp. PCC 6803_GCF_000009725.1.seed (wupeng1998/PEAR), a genome-scale metabolic model of Synechocystis sp. PCC 6803: 7 reactions and 5 genes.
The model file names no subsystems; reactions are grouped by the subsystem or pathway that their identifiers have in BiGG, VMH, KEGG or MetaCyc, so a group may be only a fragment of its pathway.

- Pyruvate + H+ + Glyceraldehyde3-phosphate => CO2 + 1-deoxy-D-xylulose5-phosphate in the cytosol. 1-Deoxy-D-xylulose-5-phosphate pyruvate-lyase (carboxylating) (EC 2.2.1.7), encoded by WP_010871718.1.
- O2 + Glycine => H2O2 + Iminoglycine in the cytosol. glycine oxidase (EC 1.4.3.19), encoded by WP_369791791.1.
- S-Adenosyl-L-methionine + AIR <=> Formate + L-Methionine + H+ + CO + 4-Amino-5-phosphomethyl-2-methylpyrimidine + 5'-Deoxyadenosine in the cytosol. thiC (gene name) (EC 4.1.99.17), encoded by WP_010873884.1.
- ATP + H+ + 4-Amino-5-phosphomethyl-2-methylpyrimidine => ADP + 4-Amino-2-methyl-5-diphosphomethylpyrimidine in the cytosol. ATP:4-amino-2-methyl-5-phosphomethylpyrimidine phosphotransferase (EC 2.7.4.7), no gene assigned.
- 4-Methyl-5--2-phosphoethyl-thiazole + 4-Amino-2-methyl-5-diphosphomethylpyrimidine => PPi + Thiamine phosphate in the cytosol. 2-methyl-4-amino-5-hydroxymethylpyrimidine-diphosphate:4-methyl-5-(2-phosphoethyl)-thiazole 2-methyl-4-aminopyridine-5-methenyltransferase (EC 2.5.1.3), encoded by WP_010871611.1.
- ATP + H+ + Thiamine phosphate => ADP + TPP in the cytosol. ATP:thiamin-phosphate phosphotransferase (EC 2.7.4.16), encoded by WP_010871432.1.
- 2 H+ + 4-Amino-2-methyl-5-diphosphomethylpyrimidine + 2-(2-Carboxy-4-methylthiazol-5-yl)ethyl phosphate => CO2 + PPi + Thiamine phosphate in the cytosol. thiamine-phosphate diphosphorylase (EC 2.5.1.3), encoded by WP_010871611.1.

Genes: WP_010871611.1, WP_010871718.1, WP_010871432.1, WP_369791791.1, WP_010873884.1

Subsystem: Thiamine metabolism